iMF721_SMBL3FBC2 (mfondi/CDKL5_recombinant_production): Folate biosynthesis
Organism: an organism or community that the file does not name
15 reactions and 14 genes.
The model file names no subsystems; reactions are grouped by the subsystem or pathway that their identifiers have in BiGG, VMH, KEGG or MetaCyc, so a group may be only a fragment of its pathway.

reaction | equation | compartment | EC | gene rule | PMID
GTP 7,8-8,9-dihydrolase | H2O + GTP => Formamidopyrimidine nucleoside triphosphate | cytosol | 3.5.4.16 | PSHA_RS00375 or PSHA_RS02675 | -
Formamidopyrimidine nucleoside triphosphate 7,8-8,9-dihydrolase | H2O + Formamidopyrimidine nucleoside triphosphate <=> Formate + H+ + 2,5-Diaminopyrimidine nucleoside triphosphate | cytosol | 3.5.4.16 | PSHA_RS00375 or PSHA_RS02675 | -
GTP 7,8-8,9-dihydrolase | 2,5-Diaminopyrimidine nucleoside triphosphate <=> 2,5-Diamino-6-(5'-triphosphoryl-3',4'-trihydroxy-2'-oxopentyl)- amino-4-oxopyrimidine | cytosol | 3.5.4.16 | PSHA_RS00375 or PSHA_RS02675 | -
2-Amino-4-hydroxy-6-(erythro-1,2,3-trihydroxypropyl) | 2,5-Diamino-6-(5'-triphosphoryl-3',4'-trihydroxy-2'-oxopentyl)- amino-4-oxopyrimidine => H2O + 7,8-Dihydroneopterin 3'-triphosphate | cytosol | 3.5.4.16 | PSHA_RS00375 or PSHA_RS02675 | -
2-Amino-4-hydroxy-6-(erythro-1,2,3-trihydroxypropyl) | 3 H2O + 7,8-Dihydroneopterin 3'-triphosphate => 3 Phosphate + 3 H+ + Dihydroneopterin | cytosol | 3.1.3.1 | PSHA_RS14625 and PSHA_RS14620 and PSHA_RS17240 | -
2-Amino-4-hydroxy-6-(D-erythro-1,2,3-trihydroxypropyl)-7,8- | Dihydroneopterin <=> Glycolaldehyde + 6-hydroxymethyl dihydropterin | cytosol | 4.1.2.25 | PSHA_RS11355 | -
ATP:2-amino-4-hydroxy-6-hydroxymethyl-7,8-dihydropteridine | ATP + 6-hydroxymethyl dihydropterin => AMP + 2-Amino-4-hydroxy-6-hydroxymethyl-7-8-dihydropteridinediphosphate | cytosol | 2.7.6.3 | PSHA_RS11350 or PSHA_RS02960 | -
2-Amino-4-hydroxy-6-hydroxymethyl-7,8-dihydropteridine- | ABEE + 2-Amino-4-hydroxy-6-hydroxymethyl-7-8-dihydropteridinediphosphate <=> PPi + Dihydropteroate | cytosol | 2.5.1.15 | PSHA_RS04250 | -
2-Amino-4-hydroxy-6-hydroxymethyl-7,8-dihydropteridine:4- | ABEE + 6-hydroxymethyl dihydropterin <=> H2O + Dihydropteroate | cytosol | 2.5.1.15 | PSHA_RS04250 | -
7,8-dihydropteroate:L-glutamate ligase (ADP-forming) | ATP + L-Glutamate + Dihydropteroate => ADP + Phosphate + H+ + Dihydrofolate | cytosol | 6.3.2.17 | PSHA_RS10265 | -
NADH:6,7-dihydropteridine oxidoreductase | NADH + H+ + Dihydrobiopterin <=> NAD + Tetrahydrobiopterin | cytosol | 1.5.1.34 | PSHA_RS06090 | -
NADPH:6,7-dihydropteridine oxidoreductase | NADPH + H+ + Dihydrobiopterin <=> NADP + Tetrahydrobiopterin | cytosol | 1.5.1.34 | PSHA_RS06090 | -
chorismate:L-glutamine aminotransferase | L-Glutamine + Chorismate <=> L-Glutamate + ADC | cytosol | 2.6.1.85 | PSHA_RS06370 or PSHA_RS05780 | -
Tetrahydrofolate:L-glutamate gamma-ligase (ADP-forming) | ATP + L-Glutamate + Tetrahydrofolate => ADP + Phosphate + H+ + THF-L-glutamate | cytosol | 6.3.2.17 | PSHA_RS10265 | -
4-amino-4-deoxychorismate pyruvate-lyase | ADC => Pyruvate + H+ + ABEE | cytosol | 4.1.3.38 | PSHA_RS08850 | -